One subsystem of Lactobacillus sakei strain wikim 22 (Tjmoutinho/Lactobacillus), a genome-scale metabolic model of Latilactobacillus sakei: 9 reactions and 15 genes.
The model file names no subsystems; reactions are grouped by the subsystem or pathway that their identifiers have in BiGG, VMH, KEGG or MetaCyc, so a group may be only a fragment of its pathway.

- H2O + Glycerophosphocholine => H+ + Glycerol-3-phosphate + Choline in the cytosol. sn-Glycero-3-phosphocholine glycerophosphohydrolase (EC 3.1.4.2, 3.1.4.46), encoded by 1599_._17_._peg_._1129 or 1599_._17_._peg_._1687 or 1599_._17_._peg_._1986.
- NADP + Glycerol-3-phosphate <=> NADPH + H+ + Glycerone-phosphate in the cytosol. sn-Glycerol-3-phosphate:NADP+ 2-oxidoreductase (EC 1.1.1.94), encoded by 1599_._17_._peg_._1061 or 1599_._17_._peg_._1061.
- NAD + Glycerol-3-phosphate <=> NADH + H+ + Glycerone-phosphate in the cytosol. sn-Glycerol-3-phosphate:NAD+ 2-oxidoreductase (EC 1.1.1.8, 1.1.1.94), encoded by 1599_._17_._peg_._1061 or 1599_._17_._peg_._1061.
- FAD + H+ + Glycerol-3-phosphate <=> Glycerone-phosphate + FADH2 in the cytosol. sn-Glycerol-3-phosphate:(acceptor) 2-oxidoreductase (EC 1.1.5.3, 1.1.99.5), encoded by 1599_._17_._peg_._1180.
- H2O + Glycerophosphoethanolamine <=> H+ + Glycerol-3-phosphate + Aminoethanol in the cytosol. sn-Glycero-3-phosphoethanolamine glycerophosphohydrolase (EC 3.1.4.2, 3.1.4.46), encoded by 1599_._17_._peg_._1129 or 1599_._17_._peg_._1687 or 1599_._17_._peg_._1986.
- CTP + Glycerol-3-phosphate <=> PPi + CDPglycerol in the cytosol. CTP:sn-glycerol-3-phosphate cytidylyltransferase (EC 2.7.7.39), encoded by 1599_._17_._peg_._165 or 1599_._17_._peg_._2148.
- Aminoethanol <=> NH3 + Acetaldehyde in the cytosol. ethanolamine ammonia-lyase (acetaldehyde-forming) (EC 4.3.1.7), encoded by 1599_._17_._peg_._1184 or 1599_._17_._peg_._2340 or 1599_._17_._peg_._2341 or 1599_._17_._peg_._2422 or 1599_._17_._peg_._2423 or 1599_._17_._peg_._308.
- ATP + Choline <=> ADP + H+ + Phosphocholine in the cytosol. ATP:choline phosphotransferase (EC 2.7.1.32), encoded by 1599_._17_._peg_._1560.
- CTP + Phosphoethanolamine <=> PPi + CDPethanolamine in the cytosol. CTP:ethanolamine-phosphate cytidylyltransferase (EC 2.7.7.14), encoded by 1599_._17_._peg_._129.

Genes: 1599_._17_._peg_._1184, 1599_._17_._peg_._2340, 1599_._17_._peg_._2341, 1599_._17_._peg_._2422, 1599_._17_._peg_._2423, 1599_._17_._peg_._308, 1599_._17_._peg_._1061, 1599_._17_._peg_._1129, 1599_._17_._peg_._1687, 1599_._17_._peg_._1986, 1599_._17_._peg_._129, 1599_._17_._peg_._1560, 1599_._17_._peg_._1180, 1599_._17_._peg_._165, 1599_._17_._peg_._2148

Subsystem: Glycerophospholipid metabolism